iCTH669 (maranasgroup/ctRBA), a genome-scale metabolic model of an organism or community that the file does not name: subsystems with one or two reactions
The model file names no subsystems; reactions are grouped by the subsystem or pathway that their identifiers have in BiGG, VMH, KEGG or MetaCyc, so a group may be only a fragment of its pathway.

Glycolysis / Gluconeogenesis;Alanine and aspartate metabolism
- H plus c + Pyruvate_c + TPP_c → 2 Hydroxyethyl ThPP c + CO2_c in the cytosol. Pyruvate dehydrogenase (acetyl-transferring) (EC 1.2.4.1, 2.2.1.6, 4.1.1.1), encoded by GenBank_acetolactate_synthase,_large_subunit,_biosynthetic_type_Clo1313_0099 or GenBank_acetolactate_synthase,_small_subunit_Clo1313_0100 or GenBank_acetolactate_synthase,_large_subunit,_biosynthetic_type_Clo1313_0305.

Aminosugars metabolism
- Chitobiose_c + H2O_c → 2 N Acetyl D glucosamine c in the cytosol. Beta-N-acetylhexosaminidase, cytosol (EC 3.2.1.52), encoded by GenBank_glycoside_hydrolase_family_3_domain_protein_Clo1313_1904.

Nucleotide Metabolism
- AMP_c + Triphosphate_c ⇌ ADP_c + PPi_c in the cytosol. Adenylate kinase (Inorganic triphosphate) (EC 2.7.4.3), encoded by GenBank_adenylate_kinase_Clo1313_0466.
- ATP_c + NH3_c + UTP_c → ADP_c + CTP_c + 2 H plus c + Phosphate_c in the cytosol. CTP synthase (NH3) (EC 6.3.4.2), encoded by GenBank_CTP_synthase_Clo1313_2597.

UREA CYCLE
- H2O_c + 2 H plus c + Urea_c → CO2_c + 2 NH3_c in the cytosol. Urease (EC 3.5.1.5), encoded by GenBank_urease,_alpha_subunit_Clo1313_2490 and GenBank_urease,_beta_subunit_Clo1313_2491 and GenBank_urease,_gamma_subunit_Clo1313_2492.

Nitrite metabolism
- H2O_c + NAD_c + NH3_c ⇌ 2 H plus c + Hydroxylamine_c + NADH_c in the cytosol. Hydroxylamine reductase (EC 1.7.1.10, 1.7.99.1), encoded by GenBank_hybrid_cluster_protein_Clo1313_2198.

Alanine, aspartate and glutamate metabolism
- L Alanine c + Glyoxalate_c ⇌ Glycine_c + Pyruvate_c in the cytosol. Alanine glyoxylate aminotransferase (EC 2.6.1.44), encoded by GenBank_Alanine____glyoxylate_transaminase_Clo1313_1964.

Nucleotides
- ATP_c + H plus c + Sulfate_c → APS_c + PPi_c in the cytosol. Sulfate adenylyltransferase (EC 2.7.7.4), encoded by GenBank_sulfate_adenylyltransferase,_large_subunit_Clo1313_0120 or GenBank_phosphoadenosine_phosphosulfate_reductase_Clo1313_0119.
- ATP_c + dIDP_c → ADP_c + dITP_c in the cytosol. Nucleoside-diphosphate kinase (ATP:dIDP) (EC 2.7.4.6), encoded by GenBank_Nucleoside__diphosphate_kinase_Clo1313_1508.

Glyoxylate Metabolism
- Glycolate_c + NAD_c ⇌ Glyoxalate_c + H plus c + NADH_c in the cytosol. Glycolate dehydrogenase (NAD) (EC 1.1.1.26, 1.1.1.29), encoded by GenBank_D__isomer_specific_2__hydroxyacid_dehydrogenase_NAD__binding_protein_Clo1313_1953.

superpathway of L-methionine biosynthesis (by sulfhydrylation)
- 3 H plus c + 3 NADPH_c + Sulfite_c → 3 H2O_c + H2S_c + 3 NADP_c in the cytosol. hydrogen-sulfide:NADP+ oxidoreductase (EC 1.8.1.2), encoded by GPR_unknown.

Sulfur metabolism
- 6 Reducedferredoxin_c + 6 H plus c + Sulfite_c → 6 Oxidizedferredoxin_c + 3 H2O_c + H2S_c in the cytosol. Sulfite reductase (ferredoxin) (EC 1.8.7.1), encoded by GenBank_nitrite_and_sulphite_reductase_4Fe__4S_region_Clo1313_0124.

Cellulose Metabolism
- CELB_c + Phosphate_c → Glucose 1 phosphate c + D Glucose c in the cytosol. Cellobiose phosphorylase (EC 2.4.1.20), encoded by GenBank_glycosyltransferase_36_Clo1313_1954.

Methionine and cysteine metabolism
- H2O_c + O Succinyl L homoserine c → 2 Oxobutyrate c + H plus c + NH3_c + Succinate_c in the cytosol. O-Succinyl-L-homoserine succinate-lyase (deaminating;2-oxobutanoate-forming) (EC 2.5.1.48), encoded by GenBank_Cys/Met_metabolism_pyridoxal__phosphate__dependent_protein_Clo1313_0388.

N-Glycan biosynthesis
- Dolichyl phosphate c + GDP mannose c → Dolichyl phosphate D mannose c + GDP_c in the cytosol. Dolichyl-phosphate beta-D-mannosyltransferase (EC 2.4.1.83), encoded by GenBank_glycosyl_transferase_family_2_Clo1313_0645 or GenBank_glycosyl_transferase_family_2_Clo1313_0648 or GenBank_glycosyl_transferase_family_2_Clo1313_0650.

Methylglyoxal Metabolism
- Glycerone phosphate c → 2 Oxopropanal c + Phosphate_c in the cytosol. Methylglyoxal synthase (EC 4.2.3.3), encoded by GenBank_methylglyoxal_synthase_Clo1313_2136.

Zeatin biosynthesis
- DMAPP_c + tRNA_c ⇌ 6ipadtrna + PPi_c in the cytosol. delta2-isopentenyl-diphosphate:tRNA isopentenyltransferase (EC 2.5.1.75), encoded by GenBank_tRNA_delta2__isopentenylpyrophosphate_transferase_Clo1313_1447.

Fatty acid activation
- ATP_c + CoA_c + Palmitate_c → AMP_c + Palmitoyl CoA c + PPi_c in the cytosol. Fatty acid  CoA ligase  hexadecanoate (EC 6.2.1.3), encoded by GenBank_AMP__dependent_synthetase_and_ligase_Clo1313_1024.

Pentose and glucuronate interconversions
- 2 keto 3 deoxygluconate c + NAD_c ⇌ 2 5 Diketo 3 deoxy D gluconate c + H plus c + NADH_c in the cytosol. 2-Dehydro-3-deoxy-D-gluconate:NAD+ 5-oxidoreductase (EC 1.1.1.125, 1.1.1.127), encoded by GenBank_short__chain_dehydrogenase/reductase_SDR_Clo1313_0815.
- H plus c + NADH_c + D Lyxulose c → NAD_c + Xylitol_c in the cytosol. Xylitol dehydrogenase  D xyulose forming (EC 1.1.1.9, 1.1.1.14), encoded by GenBank_Alcohol_dehydrogenase_GroES_domain_protein_Clo1313_0076.

Glycine, serine and threonine metabolism;Lysine biosynthesis
- L Aspartate4 semialdehyde c + H plus c + NADPH_c → L Homoserine c + NADP_c in the cytosol. Homoserine dehydrogenase (EC 1.1.1.3), encoded by GenBank_homoserine_dehydrogenase_Clo1313_1938 or GenBank_homoserine_dehydrogenase_Clo1313_0872.

Murein Biosynthesis
- N Acetyl D mannosamine c + H2O_c + Phosphoenolpyruvate_c → Neu5Ac_c + Phosphate_c in the cytosol. N-Acetylneuraminate pyruvate-lyase (EC 2.5.1.56), encoded by GenBank_pseudaminic_acid_synthase_Clo1313_2902 or GenBank_N__acetylneuraminate_synthase_Clo1313_0230.

Pyrimidine Biosynthesis
- S Dihydroorotate c + NAD_c → H plus c + NADH_c + Orotate_c in the cytosol. Dihydoorotic acid dehydrogenase (EC 1.3.98.1), encoded by GenBank_dihydroorotate_dehydrogenase_family_protein_Clo1313_1270 or GenBank_Dihydroorotate_dehydrogenase,_electron_transfer_subunit,_iron__sulfur_cluster_binding_domain_Clo1313_1269.

Glyoxylate and dicarboxylate metabolism
- 3 Hydroxybutanoyl CoA c + NADP_c ⇌ Acetoacetyl CoA c + 2 H plus c + NADPH_c in the cytosol. (R)-3-Hydroxybutanoyl-CoA:NADP+ oxidoreductase (EC 1.1.1.36), encoded by GenBank_3__oxoacyl__acyl__carrier__protein_reductase_Clo1313_1283.

Urea cycle and metabolism of amino groups
- GABA_c + L Histidine c → H2O_c + Homocarnosine_c in the cytosol. Alpha-Aminobutyryl histidine hydrolase (EC 3.4.13.3), encoded by GenBank_aminoacyl__histidine_dipeptidase_Clo1313_0700.

Energy Metabolism
- H plus c + NAD_c + 2 Rubredoxin reduced ⇌ NADH_c + 2 Rubredoxin oxidized in the cytosol. Rubredoxin oxidoreductase (EC 1.18.1.1, 1.18.1.3, 1.18.1.4), encoded by GenBank_FAD__dependent_pyridine_nucleotide__disulfide_oxidoreductase_Clo1313_2033.
- 2 Reducedferredoxin_c + H plus c + NADH_c + 2 NADP_c ⇌ 2 Oxidizedferredoxin_c + NAD_c + 2 NADPH_c in the cytosol. Ferredoxin:nadp reductase (NFN) (EC 1.18.1.-), encoded by GenBank_oxidoreductase_FAD/NADP__binding_domain_protein_Clo1313_1848.

Oxidative Phosphorylation
- H plus c + NADPH_c + Oxidized thioredoxin → NADP_c + Reduced thioredoxin in the cytosol. Thioredoxin reductase (NADPH) (EC 1.8.1.9), encoded by GenBank_FAD__dependent_pyridine_nucleotide__disulfide_oxidoreductase_Clo1313_2617 or GenBank_FAD__dependent_pyridine_nucleotide__disulfide_oxidoreductase_Clo1313_2618.

Cholesterol metabolism
- Farnesyldiphosphate_c + Isopentenyl diphosphate c ⇌ Geranylgeranyl diphosphate c + 2 H plus c + PPi_c in the cytosol. Farnesyltranstransferase (EC 2.5.1.29), encoded by GenBank_Polyprenyl_synthetase_Clo1313_1390.

L-lysine biosynthesis I
- L Aspartate4 semialdehyde c + Pyruvate_c → Dihydrodipicolinate_c + 2 H2O_c + H plus c in the cytosol. L-Aspartate-4-semialdehyde hydro-lyase (adding pyruvate and cyclizing) (EC 4.2.1.52, 4.3.3.7), encoded by GenBank_dihydrodipicolinate_synthase_Clo1313_1254.

Tryptophan metabolism
- H2O_c + Indoleacetaldehyde_c + NAD_c ⇌ 2 H plus c + Indoleacetate_c + NADH_c in the cytosol. Aldehyde dehydrogenase  indole 3 acetaldehyde  NAD (EC 1.2.1.3), encoded by GenBank_Aldehyde_Dehydrogenase_Clo1313_2911.
- 5 Hydroxyindoleacetaldehyde c + H2O_c + NAD_c ⇌ 5 Hydroxyindoleacetate c + 2 H plus c + NADH_c in the cytosol. 5-Hydroxyindoleacetaldehyde:NAD+ oxidoreductase (EC 1.2.1.3), encoded by GenBank_Aldehyde_Dehydrogenase_Clo1313_2911.

Urea cycle/amino group metabolism
- S Adenosylmethioninamine c + Spermidine_c ⇌ 5 Methylthioadenosine c + H plus c + Spermine_c in the cytosol. Spermine synthase (EC 2.5.1.16, 2.5.1.22), encoded by GenBank_spermidine_synthase_Clo1313_1530.

Carbohydrate Metabolism
- ALCTT_c + H plus c → CO2_c + R-Acetoin in the cytosol. Acetolactate decarboxylase (EC 4.1.1.5), encoded by GPR_unknown.

Cofactor and Prosthetic Group Biosynthesis, Pantothenate and CoA Biosynthesis
- ATP_c + H plus c + Phosphopantetheine_c → Dephospho CoA c + PPi_c in the cytosol. ATP:pantetheine-4'-phosphate adenylyltransferase (EC 2.7.7.3), encoded by GenBank_pantetheine__phosphate_adenylyltransferase_Clo1313_0982.

Penicillin and cephalosporin biosynthesis
- Cephalosporin C + H2O_c → Acetate_c + Deacetylcephalosporin C + H plus c in the cytosol. Cephalosporin-C acetylhdrolase (EC 3.1.1.41), encoded by GenBank_Cephalosporin__C_deacetylase_Clo1313_0613.

Porphyrin and chlorophyll metabolism
- Hydroxymethylbilane_c → H2O_c + UroporphyrinogenIII_c in the cytosol. Uroporphyrinogen III synthase (EC 4.2.1.75), encoded by GenBank_uroporphyrin__III_C__methyltransferase_Clo1313_0111.
- ATP_c + CobIyrinate diamide c + H plus c → Adenosyl cobyrinate diamide c + Triphosphate_c in the cytosol. Cob(I)yrinic acid a,c-diamide adenosyltransferase (EC 2.5.1.17), encoded by GenBank_ATP:corrinoid_adenosyltransferase_BtuR/CobO/CobP_Clo1313_1251.

Energy Production and Conversion
- CTP_c + D Tagatose 6 phosphate c → CDP_c + H plus c + D Tagatose 1 6 biphosphate c in the cytosol. Phosphofructokinase (tagatose, CTP) (EC 2.7.1.11), encoded by GenBank_6__phosphofructokinase_Clo1313_0997 or GenBank_phosphofructokinase_Clo1313_1876.

Lysine degradation
- 4 Trimethylammoniobutanal c + H2O_c + NAD_c → gamma butyrobetaine c + 2 H plus c + NADH_c in the cytosol. 4-Trimethylammoniobutanal:NAD+ 1-oxidoreductase (EC 1.2.1.3, 1.2.1.47), encoded by GenBank_Aldehyde_Dehydrogenase_Clo1313_2911.

Sphingolipid metabolism
- LacCer + H2O_c ⇌ Glucocerebroside + Galactose_c in the cytosol. beta-D-Galactosyl-1,4-beta-D-glucosylceramide galactohydrolase (EC 3.2.1.23), encoded by GenBank_glycoside_hydrolase_family_2_sugar_binding_protein_Clo1313_2861.

Purine metabolism (De novo)
- ATP_c + Glycine_c + 5 Phosphoribosylamine c → ADP_c + GAR_c + H plus c + Phosphate_c in the cytosol. Phosphoribosylamine---glycine ligase (EC 6.3.4.13), encoded by GenBank_phosphoribosylamine/glycine_ligase_Clo1313_1013.

CoA Biosynthesis
- 4 phosphopantothenate c + ATP_c + L Cysteine c → R 4 Phosphopantothenoyl L cysteine c + AMP_c + H plus c + PPi_c in the cytosol. 4'-Phosphopantothenate:L-cysteine ligase (EC 6.3.2.5), encoded by GenBank_phosphopantothenoylcysteine_decarboxylase/phosphopantothenate/cysteine_ligase_Clo1313_0943.

Tetrahydrobiopterin
- 7 8 Dihydroneopterin 3 triphosphate c → 6 Pyruvoyltetrahydropterin c + Triphosphate_c in the cytosol. 6-pyruvoyltetrahydropterin synthase (EC 4.2.3.12), encoded by GenBank_6__pyruvoyl_tetrahydropterin_synthase_and_hypothetical_protein_Clo1313_0657.

gallate degradation II
- 4-Carboxy-4-hydroxy-2-oxoadipate ⇌ 4-Carboxy-2-hydroxy-cis,cis-muconate + H2O_c in the cytosol. [unnamed] (EC 4.2.1.-), encoded by GenBank_polysaccharide_biosynthesis_protein_CapD_Clo1313_2997 or GenBank_polysaccharide_biosynthesis_protein_CapD_Clo1313_0239 or GenBank_polysaccharide_biosynthesis_protein_CapD_Clo1313_2905.

Riboflavin metabolism
- 4 1 D Ribitylamino 5 aminouracil c + 3 4 dihydroxy 2 butanone4 phosphate c → 6 7 Dimethyl 8 1 D ribityllumazine c + 2 H2O_c + Phosphate_c in the cytosol. 6,7-Dimethyl-8-(1-D-ribityl)lumazine:6,7-dimethyl-8-(1-D-ribityl) lumazine 2,3-butanediyltransferase (EC 2.5.1.78), encoded by GenBank_6,7__dimethyl__8__ribityllumazine_synthase_Clo1313_2124.
- FAD_c + H2O_c → AMP_c + FMN_c + 2 H plus c in the cytosol. FAD diphosphatase (EC 3.6.1.18, 3.6.1.9), encoded by GenBank_MazG_nucleotide_pyrophosphohydrolase_Clo1313_0083 or GenBank_MazG_family_protein_Clo1313_0245.

lactose degradation II
- 3-Ketolactose + H2O_c ⇌ 3-Keto-beta-D-galactose + D Glucose c in the cytosol. 3-Ketolactose galactohydrolase (EC 3.2.1.23), encoded by GenBank_glycoside_hydrolase_family_2_sugar_binding_protein_Clo1313_2861.

Tyrosine metabolism
- 3 4 Dihydroxyphenylethyleneglycol c + NAD_c ⇌ 3 4 Dihydroxymandelaldehyde c + H plus c + NADH_c in the cytosol. 3,4-Dihydroxyphenylethyleneglycol NAD+ oxidoreductase (EC 1.1.1.1), encoded by GenBank_iron__containing_alcohol_dehydrogenase_Clo1313_1798.

Cyanoamino acid metabolism
- Cyanoglycoside + H2O_c → Cyanohydrin + D Glucose c in the cytosol. Cyanoglycoside glucohydrolase (EC 3.2.1.21), encoded by GenBank_glycoside_hydrolase_family_3_domain_protein_Clo1313_1002 or GenBank_glycoside_hydrolase_family_2_sugar_binding_protein_Clo1313_2861 or GenBank_Beta__glucosidase_Clo1313_0820.

Stilbene, coumarine and lignin biosynthesis
- beta D Glucosyl 2 coumarinate c + H2O_c ⇌ 2 Coumarinate c + D Glucose c in the cytosol. Beta-D-Glucosyl-2-coumarinate glucohydrolase (EC 3.2.1.21), encoded by GenBank_glycoside_hydrolase_family_3_domain_protein_Clo1313_1002 or GenBank_glycoside_hydrolase_family_2_sugar_binding_protein_Clo1313_2861 or GenBank_Beta__glucosidase_Clo1313_0820.

Benzoate degradation
- Parapyruvate ⇌ 4-Methylene-2-oxoglutarate + H2O_c in the cytosol. R05078 (EC 4.2.1.-), encoded by GenBank_polysaccharide_biosynthesis_protein_CapD_Clo1313_2997 or GenBank_polysaccharide_biosynthesis_protein_CapD_Clo1313_0239 or GenBank_polysaccharide_biosynthesis_protein_CapD_Clo1313_2905.
- 6-Carboxyhex-2-enoyl-CoA + H2O_c ⇌ 3 Hydroxypimelyl CoA c in the cytosol. Enoyl CoA hydratase bacterial (EC 4.2.1.-), encoded by GenBank_polysaccharide_biosynthesis_protein_CapD_Clo1313_2997 or GenBank_polysaccharide_biosynthesis_protein_CapD_Clo1313_0239 or GenBank_polysaccharide_biosynthesis_protein_CapD_Clo1313_2905.

Respiration
- 16 ATP_c + 8 Reducedferredoxin_c + 16 H2O_c + N2_c → 16 ADP_c + 8 Oxidizedferredoxin_c + hydrogen gas + 6 H plus c + 2 NH3_c + 16 Phosphate_c in the cytosol. reduced ferredoxin:dinitrogen oxidoreductase (ATP-hydrolysing) (EC 1.18.6.1), encoded by GenBank_oxidoreductase/nitrogenase_component_1_Clo1313_2331 or GenBank_oxidoreductase/nitrogenase_component_1_Clo1313_2332.

Aminobenzoate degradation
- 4-Sulfolactone + H2O_c ⇌ Maleylacetate + H plus c + Sulfite_c in the cytosol. 4-sulfomuconolactone sulfohydrolase (EC 3.1.1.-, 3.1.1.92), encoded by GenBank_esterase/lipase_Clo1313_1073.
- ATP_c + CoA_c + Cyclopropanecarboxylate_c → ADP_c + Cyclopropanecarboxyl CoA c + Phosphate_c in the cytosol. cyclopropanecarboxylate:CoA ligase (EC 6.2.1.-), encoded by GenBank_AMP__dependent_synthetase_and_ligase_Clo1313_2099 or GenBank_AMP__dependent_synthetase_and_ligase_Clo1313_1994 or GenBank_AMP__dependent_synthetase_and_ligase_Clo1313_0677 or GenBank_amino_acid_adenylation_domain_protein_Clo1313_2577.

Vitamins and Cofactor Biosynthesis
- Adenosylcobyric acid c + 1 Aminopropan 2 ol c + ATP_c → Adenosyl cobinamide c + ADP_c + H plus c + Phosphate_c in the cytosol. Adenosylcobinamide-phosphate synthase (EC 6.3.1.10), encoded by GenBank_cobalamin_biosynthesis_protein_CobD_Clo1313_0701.
- Adenosylcobyric acid c + R 1 Aminopropan 2 yl phosphate c + ATP_c + 2 H plus c → Adenosyl cobinamide phosphate c + ADP_c + Phosphate_c in the cytosol. Adenosylcobinamide-phosphate synthase (EC 6.3.1.10), encoded by GenBank_cobalamin_biosynthesis_protein_CobD_Clo1313_0701.

Vitamin B12 metabolism
- Adenosyl cobinamide c + GTP_c + 2 H plus c → Adenosyl cobinamide phosphate c + GDP_c in the cytosol. adenosylcobinamide kinase (EC 2.7.1.156), encoded by GenBank_Adenosylcobinamide__phosphate_guanylyltransferase_Clo1313_0702.

Phenylpropanoid biosynthesis
- 5 Hydroxyferuloyl CoA c + S Adenosyl L methionine c ⇌ S Adenosyl homocysteine c + H plus c + Sinapoyl CoA c in the cytosol. S-adenosyl-L-methionine:caffeoyl-CoA 3-O-methyltransferase (EC 2.1.1.104), encoded by GenBank_O__methyltransferase_family_3_Clo1313_1206.

Tropane, piperidine and pyridine alkaloid biosynthesis
- Methyl ecgonine c + H2O_c → Ecgonine_c + Methanol_c in the cytosol. Ecgonine methyl esterase (EC 3.1.1.-), encoded by GenBank_esterase/lipase_Clo1313_1073.
- ATP_c + CoA_c + Pseudoecgonine_c → AMP_c + cpd09201_c + PPi_c in the cytosol. Pseudoecgonyl-CoA synthase (EC 6.2.1.-), encoded by GenBank_AMP__dependent_synthetase_and_ligase_Clo1313_2099 or GenBank_AMP__dependent_synthetase_and_ligase_Clo1313_1994 or GenBank_AMP__dependent_synthetase_and_ligase_Clo1313_0677 or GenBank_amino_acid_adenylation_domain_protein_Clo1313_2577.

Bisphenol degradation
- 1,2-Bis(4-hydroxyphenyl)-2-propanol ⇌ 4,4'-Dihydroxy-alpha-methylstilbene + H2O_c in the cytosol. 1,2-bis(4-hydroxyphenyl)-2-proponol reductase (EC 4.2.1.-), encoded by GenBank_polysaccharide_biosynthesis_protein_CapD_Clo1313_2997 or GenBank_polysaccharide_biosynthesis_protein_CapD_Clo1313_0239 or GenBank_polysaccharide_biosynthesis_protein_CapD_Clo1313_2905.
- 4hp4hob + H2O_c ⇌ 4 Hydroxybenzoate c + H plus c + Quinol_c in the cytosol. 4-hydroxyphenyl-4-hydroxybenzoate hydrolase (EC 3.1.1.-), encoded by GenBank_esterase/lipase_Clo1313_1073.

Caprolactam degradation
- ATP_c + CoA_c + Adipate + H plus c → AMP_c + Adipyl-CoA + PPi_c in the cytosol. Adipate-CoA ligase (EC 6.2.1.-), encoded by GenBank_AMP__dependent_synthetase_and_ligase_Clo1313_2099 or GenBank_AMP__dependent_synthetase_and_ligase_Clo1313_1994 or GenBank_AMP__dependent_synthetase_and_ligase_Clo1313_0677 or GenBank_amino_acid_adenylation_domain_protein_Clo1313_2577.

Cofactor biosynthesis: Thiamine (B1)
- cyso-sulfur-carrier-protiens (Thi-S) + ATP_c + H plus c → cpd22312_c + PPi_c in the cytosol. ThiS adenylyltransferase sulfur carrier protein (EC 2.7.7.73), encoded by GenBank_UBA/THIF__type_NAD/FAD_binding_protein_Clo1313_0122 or GenBank_thiamine_biosynthesis_protein_ThiF_Clo1313_1629.
- -Cys- + L Cysteine c → L Alanine c + 3-disulfanylalanine residue in the cytosol. Cysteine desulfurase (EC 2.8.1.7), encoded by GenBank_Cysteine_desulfurase_Clo1313_1150 or (GenBank_FeS_cluster_assembly_scaffold_protein_NifU_Clo1313_1502 and GenBank_cysteine_desulfurase_NifS_Clo1313_1503).

thiazole biosynthesis II (aerobic bacteria)
- 1 deoxy D xylulose5 phosphate c + 2-ininoacetate + C-terminal Gly-NH-CH(2)-C(O)SH residue ⇌ 2 H2O_c + H plus c + cyso-sulfur-carrier-protiens (Thi-S) + (2R,5Z)-4-methyl-5-[2-(phosphonatooxy)ethylidene]-2,5-dihydro-1,3-thiazole-2-carboxylate in the cytosol. thiazole synthase (EC 2.8.1.10), encoded by GenBank_thiazole_biosynthesis_family_protein_Clo1313_1631.

molybdenum cofactor biosynthesis
- ATP_c + H plus c + cyso-sulfur-carrier-protiens (Thi-S) ⇌ PPi_c + Carboxyadenylated-MPT-synthases in the cytosol. [unnamed] (EC 2.7.7.80), encoded by GenBank_UBA/THIF__type_NAD/FAD_binding_protein_Clo1313_0122.

Lipopolysaccharide Biosynthesis / Recycling
- NAD_c + UDPglucuronate_c → CO2_c + NADH_c + UDP 4 keto pyranose c in the cytosol. UDP-glucuronate C-4'' decarboxylase (EC 1.1.1.305), encoded by GPR_unknown.
- L Glutamate c + UDP 4 keto pyranose c → 2 Oxoglutarate c + uridine 5 diphospho c in the cytosol. UDP-4''-ketopentose:UDP-4-amino-4-deoxy-L-arabinose aminotransferase (EC 2.6.1.87), encoded by GenBank_UDP__4__keto__6__deoxy__N__acetylglucosamine_4__aminotransferase_Clo1313_2894.

Fatty acid synthesis
- 3 Oxostearoyl CoA c + H plus c + NADPH_c → 3 Hydroxystearoyl CoA c + NADP_c in the cytosol. very-long-chain 3-oxoacyl-CoA reductase (EC 1.1.1.330, 1.1.1.211, 1.1.1.-), encoded by GenBank_3__oxoacyl__acyl__carrier__protein_reductase_Clo1313_1283 or GenBank_short__chain_dehydrogenase/reductase_SDR_Clo1313_2272.

Geraniol degradation
- (2E)-5-Methylhexa-2,4-dienoyl-CoA + H2O_c ⇌ 3-Hydroxy-5-methylhex-4-enoyl-CoA in the cytosol. 3-hydroxy-5-methylhex-4-enoyl-CoA hydro-lyase (EC 4.2.1.17), encoded by GenBank_Enoyl__CoA_hydratase/isomerase_Clo1313_2312.

ribose phosphorylation
- Ribose_c ⇌ beta-D-Ribofuranose in the cytosol. D-ribose pyranase (EC 5.4.9.62), encoded by GenBank_RbsD_or_FucU_transport_Clo1313_1826.

Methanogenesis
- CoM_c + Methanol_c ⇌ H2O_c + Methyl CoM c in the cytosol. methanol:coenzyme M methyltransferase (EC 2.1.1.90, 2.1.1.-), encoded by GenBank_methyltransferase_MtaA/CmuA_family_Clo1313_0374.
- CoM_c + CH33N_c ⇌ CH32NH_c + Methyl CoM c in the cytosol. trimethylamine:coenzyme M methyltransferase (EC 2.1.1.-), encoded by GenBank_methyltransferase_MtaA/CmuA_family_Clo1313_0374 or GenBank_methyltransferase_MtaA/CmuA_family_Clo1313_0373 or GenBank_cobalamin_B12__binding_domain_protein_Clo1313_0372.

Methane metabolism
- H4MPT_c + L Serine c ⇌ Glycine_c + H2O_c + 5 10 Methylenetetrahydromethanopterin c in the cytosol. 5,10-methylenetetrahydromethanopterin:glycine hydroxymethyltransferase (EC 2.1.2.1), encoded by GenBank_Glycine_hydroxymethyltransferase_Clo1313_1155.
- Formate_c + NAD_c → CO2_c + NADH_c in the cytosol. Formate dehydrogenase (EC 1.17.1.9), encoded by GenBank_oxidoreductase_FAD/NADP__binding_domain_protein_Clo1313_1848.

Hydrogen production
- H plus c + NADPH_c → hydrogen gas + NADP_c in the cytosol. Bidirectional [NiFe] Hydrogenase (Fe-H2) (EC 1.12.1.3), encoded by GenBank_biotin_and_thiamin_synthesis_associated_Clo1313_1571 or GenBank_small_GTP__binding_protein_Clo1313_2190 or GenBank_Radical_SAM_domain_protein_Clo1313_2531 or GenBank_hydrogenase,_Fe__only_Clo1313_0554 or GenBank_NADH_dehydrogenase_quinone_Clo1313_1882 or GenBank_ferredoxin_Clo1313_1883 or GenBank_hydrogenase,_Fe__only_Clo1313_1881 or GenBank_NADH__quinone_oxidoreductase,_E_subunit_Clo1313_1885.

iron reduction and absorption
- 2 Iron (Fe3+) + NADH_c → 2 Fe2 plus c + H plus c + NAD_c in the cytosol. Fe2+:NAD+ oxidoreductase; (EC 1.16.1.7), encoded by GPR_unknown.

Aromatic Compounds Degradation, Phenylacetyl CoA Catabolom
- H plus c + Phenylpyruvate_c → CO2_c + alpha Tolualdehyde c in the cytosol. Phenylpyruvate decarboxylase (EC 4.1.1.43, 4.1.1.-), encoded by GPR_unknown.

Starch and sucrose metabolism
- D glucose 6 phosphate c + UDP glucose c → Trehalose 6 phosphate c + UDP_c + H plus c in the cytosol. UDP-glucose + D-Glucose 6-phosphate => UDP + Trehalose 6-phosphate (EC 2.4.1.15), encoded by GPR_unknown.
- UDP glucose c + H2O_c → UMP_c + Glucose 1 phosphate c + 2 H plus c in the cytosol. Acetylornithine transaminase (EC 3.6.1.45, 3.6.1.8, 3.6.1.9), encoded by GenBank_MazG_nucleotide_pyrophosphohydrolase_Clo1313_0083 or GenBank_MazG_family_protein_Clo1313_0245.

Biosynthesis of unsaturated fatty acids
- H plus c + Malonyl CoA c + Palmitoyl CoA c → 3 Oxostearoyl CoA c + CO2_c + CoA_c in the cytosol. 3-oxoacyl-CoA synthase (18:0) (EC 2.3.1.-, 2.3.1.199), encoded by GPR_unknown.

Teichoic acid biosynthesis
- CTP_c + H plus c + Glycerol 3 phosphate c → CDPglycerol_c + PPi_c in the cytosol. Glycerol-3-phosphate cytidylyltransferase (EC 2.7.7.39), encoded by GPR_unknown.

Biomass and maintenance functions
- ATP_c + H2O_c → ADP_c + H plus c + Phosphate_c in the cytosol. ATP maintenance requirement (EC 3.6.3.1, 3.6.1.3, 3.6.1.5, 3.6.1.8, 3.6.3.10, 3.6.3.11, 3.6.3.12, 3.6.3.14, 3.6.1.15, 3.6.3.16, 3.6.3.17, 3.6.3.18, 3.6.3.19, 3.6.3.2, 3.6.3.20, 3.6.3.21, 3.6.3.22, 3.6.3.23, 3.6.3.24, 3.6.3.25, 3.6.3.26, 3.6.3.27, 3.6.3.28, 3.6.3.29, 3.6.3.3, 3.6.3.30, 3.6.3.31, 3.6.3.32, 3.6.3.33, 3.6.3.34, 3.6.3.35, 3.6.3.36, 3.6.3.37, 3.6.3.38, 3.6.3.39, 3.6.3.4, 3.6.3.40, 3.6.3.41, 3.6.3.42, 3.6.3.43, 3.6.3.44, 3.6.3.45, 3.6.3.46, 3.6.3.47, 3.6.3.48, 3.6.3.49, 3.6.3.5, 3.6.3.50, 3.6.3.51, 3.6.3.52, 3.6.3.53, 3.6.3.54, 3.6.3.6, 3.6.3.7, 3.6.3.8, 3.6.3.9, 3.6.4.1, 3.6.4.10, 3.6.4.11, 3.6.4.12, 3.6.4.13, 3.6.4.2, 3.6.4.3, 3.6.4.4, 3.6.4.5, 3.6.4.6, 3.6.4.7, 3.6.4.8, 3.6.4.9, 3.6.1.-), encoded by GenBank_NUDIX_hydrolase_Clo1313_1549 or GenBank_ribosome_small_subunit__dependent_GTPase_A_Clo1313_1662 or GenBank_maf_protein_Clo1313_2144 or GenBank_ribosome_small_subunit__dependent_GTPase_A_Clo1313_2278 or spontaneous_reaction.

sedoheptulose bisphosphate bypass
- PPi_c + Sedoheptulose7 phosphate c → H plus c + Phosphate_c + Sedoheptulose 1 7 bisphosphate c in the cytosol. Phosphofructokinase (s7p), encoded by GenBank_phosphofructokinase_Clo1313_1876.

Alternate Carbon and Nitrogen source, D Amino acids Metabolism
- D Methionine c ⇌ L Methionine c in the cytosol. methionine racemase (EC 5.1.1.2), encoded by GPR_unknown.

Redox Metabolism
- formaldehyde + NAD_c + H2O_c ⇌ Formate_c + NADH_c + 2 H plus c in the cytosol. Aldehyde dehydrogenase formaldehyde NAD (EC 1.2.1.46), encoded by GenBank_Aldehyde_Dehydrogenase_Clo1313_2911.

Cofactor biosynthesis: Biotin biosynthesis
- Dethiobiotin_c + L Cysteine c + S Adenosyl L methionine c → L Alanine c + L Methionine c + biotin + 5 Deoxyadenosine c + H plus c in the cytosol. biotin synthase (EC 2.8.1.6), encoded by GenBank_biotin_synthase_Clo1313_2212 or GenBank_Radical_SAM_domain_protein_Clo1313_2531.

Photosynthesis
- NADPH_c + 2 Oxidizedferredoxin_c → H plus c + NADP_c + 2 Reducedferredoxin_c in the cytosol. 2-iminopropanoate aminohydrolase (EC 1.18.1.2), encoded by GenBank_oxidoreductase_FAD/NADP__binding_domain_protein_Clo1313_1848. Closed in the default model.

ROS Detoxification
- 2 hydrogen peroxide → molecular oxygen + 2 H2O_c in the cytosol. catalase; hydrogen-peroxide:hydrogen-peroxide oxidoreductase (EC 1.11.1.21, 1.11.1.6), encoded by spontaneous_reaction.

(aminomethyl)phosphonate degradation
- H plus c [cytosol] + Na plus e [extracellular space] + 2 Phosphate_c [cytosol] → H2O_c [cytosol] + Na plus c [cytosol] + PPi_c [cytosol]. Inorganic diphosphatase (sodium translocating) (EC 3.6.1.1), encoded by GenBank_Inorganic_diphosphatase_Clo1313_0823.